Pathway: Biosynthesis of secondary metabolites - Cellulomonas sp. H30R-01 (part 2 of 3)
KEGG pathway celh01110
Organism: Cellulomonas sp. H30R-01 (Prokaryotes > Bacteria > Actinomycetota > Cellulomonas)
The steps and any description are KEGG's general ones. This genome's genes are matched to them by orthology.

Shikimate pathway, phosphoenolpyruvate + erythrose-4P => chorismate (module M00022, partly present)
Step 3: 3-Dehydroquinate <=> 3-Dehydroshikimate. 3-Dehydroquinate <=> 3-Dehydroshikimate + H2O (R03084, EC 4.2.1.10). Catalysed by 3-dehydroquinate dehydratase II: GXP71_06860.
Step 4: 3-Dehydroshikimate <=> Shikimate. Reaction R02413. No gene is listed for this step.
Step 5: Shikimate <=> Shikimate 3-phosphate. ATP + Shikimate <=> ADP + Shikimate 3-phosphate (R02412, EC 2.7.1.71). Catalysed by shikimate kinase: GXP71_06870.
Step 6: Shikimate 3-phosphate <=> 5-O-(1-Carboxyvinyl)-3-phosphoshikimate. Phosphoenolpyruvate + Shikimate 3-phosphate <=> Orthophosphate + 5-O-(1-Carboxyvinyl)-3-phosphoshikimate (R03460, EC 2.5.1.19). Catalysed by 3-phosphoshikimate 1-carboxyvinyltransferase: aroA (GXP71_02625), aroA (GXP71_16800).
Step 7: 5-O-(1-Carboxyvinyl)-3-phosphoshikimate <=> Chorismate. 5-O-(1-Carboxyvinyl)-3-phosphoshikimate <=> Chorismate + Orthophosphate (R01714, EC 4.2.3.5). Catalysed by chorismate synthase: aroC (GXP71_06885).

Tryptophan biosynthesis, chorismate => tryptophan (module M00023, partly present)
Step 1: Chorismate <=> Anthranilate. Chorismate + Ammonia <=> Anthranilate + Pyruvate + H2O (R00985, EC 4.1.3.27). Catalysed by anthranilate synthase component I: GXP71_05860. Alternatively: Chorismate + L-Glutamine <=> Anthranilate + Pyruvate + L-Glutamate (R00986, EC 4.1.3.27). Catalysed by anthranilate synthase component I: GXP71_05860.
Step 2: Anthranilate <=> N-(5-Phospho-D-ribosyl)anthranilate. N-(5-Phospho-D-ribosyl)anthranilate + Diphosphate <=> Anthranilate + 5-Phospho-alpha-D-ribose 1-diphosphate (R01073, EC 2.4.2.18). Catalysed by anthranilate phosphoribosyltransferase: trpD (GXP71_07765).
Step 3: N-(5-Phospho-D-ribosyl)anthranilate <=> 1-(2-Carboxyphenylamino)-1-deoxy-D-ribulose 5-phosphate (R03509, EC 5.3.1.24). Catalysed by phosphoribosyl isomerase A: priA.
Step 4: 1-(2-Carboxyphenylamino)-1-deoxy-D-ribulose 5-phosphate <=> Indoleglycerol phosphate. 1-(2-Carboxyphenylamino)-1-deoxy-D-ribulose 5-phosphate <=> Indoleglycerol phosphate + CO2 + H2O (R03508, EC 4.1.1.48). Catalysed by indole-3-glycerol phosphate synthase: trpC (GXP71_05890).
Step 5: Indoleglycerol phosphate <=> L-Tryptophan. L-Serine + Indoleglycerol phosphate <=> L-Tryptophan + D-Glyceraldehyde 3-phosphate + H2O (R02722, EC 4.2.1.20). Catalysed by tryptophan synthase alpha chain: GXP71_05900; tryptophan synthase beta chain: trpB (GXP71_05895); tryptophan synthase beta chain: GXP71_05080.

Trehalose biosynthesis, D-glucose-1P => trehalose (module M00565, partly present)
Step 1: D-Glucose 1-phosphate <=> ADP-glucose. ATP + D-Glucose 1-phosphate <=> Diphosphate + ADP-glucose (R00948, EC 2.7.7.27). Catalysed by glucose-1-phosphate adenylyltransferase: glgC (GXP71_05385).
Step 2: ADP-glucose <=> Amylose. Reaction R02421. No gene is listed for this step.
Step 3: Amylose <=> Starch (R02110, EC 2.4.1.18). Catalysed by 1,4-alpha-glucan branching enzyme: glgB (GXP71_02035).
Step 4: Starch <=> Maltodextrin. Starch + n H2O <=> (n+1) Maltodextrin (R11261, EC 3.2.1.68). Catalysed by isoamylase: glgX (GXP71_02100), glgX (GXP71_07365).
Step 5: Maltodextrin <=> 1-alpha-D-[(1->4)-alpha-D-Glucosyl](n-1)-alpha-D-glucopyranoside (R01824, EC 5.4.99.15). Catalysed by (1->4)-alpha-D-glucan 1-alpha-D-glucosylmutase: treY (GXP71_07370).
Step 6: 1-alpha-D-[(1->4)-alpha-D-Glucosyl](n-1)-alpha-D-glucopyranoside <=> alpha,alpha-Trehalose. 1-alpha-D-[(1->4)-alpha-D-Glucosyl](n-1)-alpha-D-glucopyranoside + H2O <=> alpha,alpha-Trehalose + Maltodextrin (R11256, EC 3.2.1.141). Catalysed by maltooligosyltrehalose trehalohydrolase: treZ (GXP71_07375).

Pantothenate biosynthesis, valine/L-aspartate => pantothenate (module M00119, partly present)
Step 1: L-Valine <=> 3-Methyl-2-oxobutanoic acid. Reaction R01214 (GXP71_02435, GXP71_07150), as in step 5 of module M00019.
Step 2: 3-Methyl-2-oxobutanoic acid <=> 2-Dehydropantoate. 5,10-Methylenetetrahydrofolate + 3-Methyl-2-oxobutanoic acid + H2O <=> Tetrahydrofolate + 2-Dehydropantoate (R01226, EC 2.1.2.11). Catalysed by 3-methyl-2-oxobutanoate hydroxymethyltransferase: panB (GXP71_08080).
Step 3: 2-Dehydropantoate <=> (R)-Pantoate. Reaction R02472. No gene is listed for this step.
Step 4: New starting compound: L-Aspartate <=> beta-Alanine. L-Aspartate <=> beta-Alanine + CO2 (R00489, EC 4.1.1.11, 4.1.1.15). Catalysed by aspartate 1-decarboxylase: GXP71_19265; glutamate decarboxylase: GXP71_03665.
Step 5: (R)-Pantoate + beta-Alanine <=> Pantothenate. ATP + (R)-Pantoate + beta-Alanine <=> AMP + Diphosphate + Pantothenate (R02473, EC 6.3.2.1). Catalysed by pantoate--beta-alanine ligase: GXP71_19260.

Phenylalanine biosynthesis, chorismate => phenylpyruvate => phenylalanine (module M00024, partly present)
Step 1: Chorismate <=> Prephenate (R01715, EC 5.4.99.5). Catalysed by chorismate mutase: GXP71_04000.
Step 2: Prephenate <=> Phenylpyruvate. Prephenate <=> Phenylpyruvate + H2O + CO2 (R01373, EC 4.2.1.51). Catalysed by prephenate dehydratase: pheA (GXP71_15285).
Step 3: Phenylpyruvate <=> L-Phenylalanine. L-Phenylalanine + 2-Oxoglutarate <=> Phenylpyruvate + L-Glutamate (R00694, EC 2.6.1.1, 2.6.1.9). Catalysed by aspartate aminotransferase: GXP71_11480; histidinol-phosphate aminotransferase: GXP71_04955, GXP71_14025, hisC.

C10-C20 isoprenoid biosynthesis, bacteria (module M00364, partly present)
Step 1: Dimethylallyl diphosphate + Isopentenyl diphosphate <=> Geranyl diphosphate. Dimethylallyl diphosphate + Isopentenyl diphosphate <=> Diphosphate + Geranyl diphosphate (R01658, EC 2.5.1.1). Catalysed by geranylgeranyl diphosphate synthase, type I: GXP71_07690, GXP71_19955.
Step 2: Geranyl diphosphate + Isopentenyl diphosphate <=> trans,trans-Farnesyl diphosphate. Geranyl diphosphate + Isopentenyl diphosphate <=> Diphosphate + trans,trans-Farnesyl diphosphate (R02003, EC 2.5.1.10). Catalysed by geranylgeranyl diphosphate synthase, type I: GXP71_07690, GXP71_19955.
Step 3: trans,trans-Farnesyl diphosphate + Isopentenyl diphosphate <=> Geranylgeranyl diphosphate. trans,trans-Farnesyl diphosphate + Isopentenyl diphosphate <=> Diphosphate + Geranylgeranyl diphosphate (R02061, EC 2.5.1.29). Catalysed by geranylgeranyl diphosphate synthase, type I: GXP71_07690, GXP71_19955.

Further reactions
- OPC8-CoA <=> trans-2-Enoyl-OPC8-CoA. OPC8-CoA + FAD <=> trans-2-Enoyl-OPC8-CoA + FADH2 (R07888, EC 1.3.3.6). Catalysed by acyl-CoA oxidase: GXP71_13170.
- 3-Oxo-OPC8-CoA <=> OPC6-CoA. OPC6-CoA + Acetyl-CoA <=> CoA + 3-Oxo-OPC8-CoA (R07891, EC 2.3.1.16). Catalysed by acetyl-CoA acyltransferase: GXP71_07455.
- OPC6-CoA <=> trans-2-Enoyl-OPC6-CoA. OPC6-CoA + FAD <=> trans-2-Enoyl-OPC6-CoA + FADH2 (R07892, EC 1.3.3.6). Catalysed by acyl-CoA oxidase: GXP71_13170.
- 3-Oxo-OPC6-CoA <=> OPC4-CoA. OPC4-CoA + Acetyl-CoA <=> CoA + 3-Oxo-OPC6-CoA (R07895, EC 2.3.1.16). Catalysed by acetyl-CoA acyltransferase: GXP71_07455.
- OPC4-CoA <=> trans-2-Enoyl-OPC4-CoA. OPC4-CoA + FAD <=> trans-2-Enoyl-OPC4-CoA + FADH2 (R07896, EC 1.3.3.6). Catalysed by acyl-CoA oxidase: GXP71_13170.
- 3-Oxo-OPC4-CoA <=> (+)-7-Isojasmonic acid CoA. (+)-7-Isojasmonic acid CoA + Acetyl-CoA <=> CoA + 3-Oxo-OPC4-CoA (R07899, EC 2.3.1.16). Catalysed by acetyl-CoA acyltransferase: GXP71_07455.
- Geranylgeranyl diphosphate <=> Prephytoene diphosphate. 2 Geranylgeranyl diphosphate <=> Diphosphate + Prephytoene diphosphate (R02065, EC 2.5.1.32). Catalysed by 15-cis-phytoene synthase: GXP71_19960.
- Prephytoene diphosphate <=> 15-cis-Phytoene. Prephytoene diphosphate <=> Diphosphate + 15-cis-Phytoene (R04218, EC 2.5.1.32). Catalysed by 15-cis-phytoene synthase: GXP71_19960.
- Acetyl-CoA <=> Acetoacetyl-CoA. 2 Acetyl-CoA <=> CoA + Acetoacetyl-CoA (R00238, EC 2.3.1.16, 2.3.1.9). Catalysed by acetyl-CoA C-acetyltransferase: GXP71_02810, GXP71_03095, GXP71_13180; acetyl-CoA acyltransferase: GXP71_07455.
- (1R,10aS)-1,4,10,10a-Tetrahydrophenazine-1-carboxylate <=> (10aS)-10,10a-Dihydrophenazine-1-carboxylate. (1R,10aS)-1,4,10,10a-Tetrahydrophenazine-1-carboxylate + Oxygen <=> (10aS)-10,10a-Dihydrophenazine-1-carboxylate + Hydrogen peroxide (R11491, EC 1.10.3.16). Catalysed by dihydrophenazinedicarboxylate synthase: pdxH (GXP71_13205).
- 2-Phosphoglycolate <=> Glycolate. 2-Phosphoglycolate + H2O <=> Glycolate + Orthophosphate (R01334, EC 3.1.3.18). Catalysed by phosphoglycolate phosphatase: GXP71_04185.
- Hydrogen peroxide <=> Oxygen. 2 Hydrogen peroxide <=> Oxygen + 2 H2O (R00009, EC 1.11.1.6). Catalysed by catalase: GXP71_05010.
- Glyoxylate + L-Glutamate <=> 2-Oxoglutarate + Glycine. Glycine + 2-Oxoglutarate <=> Glyoxylate + L-Glutamate (R00372, EC 2.6.1.-). Catalysed by 2-aminoadipate transaminase: GXP71_09215, GXP71_16565.
- Glycine <=> L-Serine. 5,10-Methylenetetrahydrofolate + Glycine + H2O <=> Tetrahydrofolate + L-Serine (R00945, EC 2.1.2.1). Catalysed by glycine hydroxymethyltransferase: GXP71_10655.
- Glycine <=> Ammonia. Glycine + Tetrahydrofolate + NAD+ <=> 5,10-Methylenetetrahydrofolate + Ammonia + CO2 + NADH + H+ (R01221, EC 1.4.1.27). Catalysed by glycine cleavage system P protein (glycine dehydrogenase): gcvP (GXP71_15860); dihydrolipoyl dehydrogenase: lpdA (GXP71_07920); glycine cleavage system T protein (aminomethyltransferase): gcvT (GXP71_15855); glycine cleavage system H protein: gcvH (GXP71_15850).
- 2-Methoxy-6-all-trans-polyprenyl-1,4-benzoquinol <=> 5-Methoxy-2-methyl-3-(all-trans-polyprenyl)benzene-1,4-diol. S-Adenosyl-L-methionine + 2-Methoxy-6-all-trans-polyprenyl-1,4-benzoquinol <=> S-Adenosyl-L-homocysteine + 5-Methoxy-2-methyl-3-(all-trans-polyprenyl)benzene-1,4-diol (R09737, EC 2.1.1.201). Catalysed by demethylmenaquinone methyltransferase / 2-methoxy-6-polyprenyl-1,4-benzoquinol methylase: GXP71_11690.
- D-Fructose 6-phosphate <=> D-Mannose 6-phosphate. D-Mannose 6-phosphate <=> D-Fructose 6-phosphate (R00772, EC 5.3.1.8). Catalysed by mannose-6-phosphate isomerase: manA (GXP71_09815).
- D-Mannose 6-phosphate <=> D-Mannose 1-phosphate (R01818, EC 5.4.2.8). Catalysed by phosphomannomutase: GXP71_01560, GXP71_09605.
- D-Mannose 1-phosphate <=> GDP-mannose. GTP + D-Mannose 1-phosphate <=> Diphosphate + GDP-mannose (R00885, EC 2.7.7.13). Catalysed by mannose-1-phosphate guanylyltransferase: GXP71_01485.
- L-Galactose <=> L-Galactono-1,4-lactone. L-Galactose + NAD+ <=> L-Galactono-1,4-lactone + NADH + H+ (R07675, EC 1.1.1.122). Catalysed by D-threo-aldose 1-dehydrogenase: GXP71_17350.
- Anthraniloyl-CoA <=> 2-Methylquinolin-4-ol. Anthraniloyl-CoA + 2 Malonyl-CoA <=> 2-Methylquinolin-4-ol + 3 CO2 + 3 CoA (R12049, EC 2.3.1.-). Catalysed by acyl carrier protein: GXP71_08250.
- Indoleglycerol phosphate <=> Indole. Indoleglycerol phosphate <=> Indole + D-Glyceraldehyde 3-phosphate (R02340, EC 4.2.1.20). Catalysed by tryptophan synthase alpha chain: GXP71_05900; tryptophan synthase beta chain: trpB; tryptophan synthase beta chain: GXP71_05080.
- L-Methionine <=> S-Adenosyl-L-methionine. Orthophosphate + Diphosphate + S-Adenosyl-L-methionine <=> ATP + L-Methionine + H2O (R00177, EC 2.5.1.6). Catalysed by S-adenosylmethionine synthetase: GXP71_06750.
- Phosphoenolpyruvate <=> 3-Phosphonopyruvate (R00661, EC 5.4.2.9). Catalysed by phosphoenolpyruvate phosphomutase: GXP71_14045.
- 3-Phosphonopyruvate <=> Phosphonoacetaldehyde. 3-Phosphonopyruvate <=> Phosphonoacetaldehyde + CO2 (R04053, EC 4.1.1.82). Catalysed by phosphonopyruvate decarboxylase: aepY (GXP71_14040).
- Fe-coproporphyrin III <=> Heme. Fe-coproporphyrin III + 2 Hydrogen peroxide <=> Heme + 2 CO2 + 4 H2O (R11522, EC 1.3.98.5). Catalysed by hydrogen peroxide-dependent heme synthase: GXP71_09920.
- L-Arogenate <=> L-Phenylalanine. L-Arogenate <=> L-Phenylalanine + H2O + CO2 (R00691, EC 4.2.1.51). Catalysed by prephenate dehydratase: pheA.
- trans,trans-Farnesyl diphosphate <=> di-trans,poly-cis-Undecaprenyl diphosphate. trans,trans-Farnesyl diphosphate + 8 Isopentenyl diphosphate <=> di-trans,poly-cis-Undecaprenyl diphosphate + 8 Diphosphate (R06447, EC 2.5.1.31). Catalysed by undecaprenyl diphosphate synthase: GXP71_08570.
- Acyl-carrier protein + Malonyl-CoA <=> Malonyl-[acyl-carrier protein]. Malonyl-CoA + Acyl-carrier protein <=> CoA + Malonyl-[acyl-carrier protein] (R01626, EC 2.3.1.39). Catalysed by [acyl-carrier-protein] S-malonyltransferase: GXP71_08240.
- Ultra-long-chain mono-unsaturated trans-2-enoyl-[acyl-carrier protein] <=> Ultra-long-chain mono-unsaturated acyl-[acyl-carrier protein]. Ultra-long-chain mono-unsaturated acyl-[acyl-carrier protein] + NAD+ <=> Ultra-long-chain mono-unsaturated trans-2-enoyl-[acyl-carrier protein] + NADH + H+ (R13269, EC 1.3.1.118). Catalysed by meromycolic acid enoyl-[acyl-carrier protein] reductase: fabI (GXP71_05365).
- Ultra-long-chain di-unsaturated trans-2-enoyl-[acyl-carrier protein] <=> Ultra-long-chain di-unsaturated acyl-[acyl-carrier protein]. Ultra-long-chain di-unsaturated acyl-[acyl-carrier protein] + NAD+ <=> Ultra-long-chain di-unsaturated trans-2-enoyl-[acyl-carrier protein] + NADH + H+ (R13273, EC 1.3.1.118). Catalysed by meromycolic acid enoyl-[acyl-carrier protein] reductase: fabI.
- Acetyl-CoA <=> Malonyl-CoA. ATP + Acetyl-CoA + HCO3- <=> ADP + Orthophosphate + Malonyl-CoA (R00742, EC 6.4.1.2). Catalysed by acetyl-CoA/propionyl-CoA/long-chain acyl-CoA carboxylase, biotin carboxylase, biotin carboxyl carrier protein: GXP71_01600.
- Acetate <=> Acetyl-CoA. ATP + Acetate + CoA <=> AMP + Diphosphate + Acetyl-CoA (R00235, EC 6.2.1.1). Catalysed by acetyl-CoA synthetase: acs (GXP71_12265).
- Propanoyl-CoA + Acetyl-CoA <=> 2-Methylacetoacetyl-CoA. Propanoyl-CoA + Acetyl-CoA <=> CoA + 2-Methylacetoacetyl-CoA (R00927, EC 2.3.1.16). Catalysed by acetyl-CoA acyltransferase: GXP71_07455.
- cis-beta-D-Glucosyl-2-hydroxycinnamate <=> cis-2-Hydroxycinnamate. cis-beta-D-Glucosyl-2-hydroxycinnamate + H2O <=> cis-2-Hydroxycinnamate + D-Glucose (R04998, EC 3.2.1.21). Catalysed by beta-glucosidase: GXP71_01925, GXP71_14125, bglX (GXP71_14635), GXP71_17125, GXP71_18760, GXP71_19325; beta-glucosidase: GXP71_00925, GXP71_01965.
- Acetaldehyde <=> Acetate. Acetaldehyde + NADP+ + H2O <=> Acetate + NADPH + H+ (R00711, EC 1.2.1.-). Catalysed by aldehyde dehydrogenase: GXP71_17820.
- Malonyl-CoA <=> Dodecanoyl-[acyl-carrier protein]. Malonyl-CoA + Acetyl-CoA <=> Dodecanoyl-[acyl-carrier protein] (R11671). Catalysed by 3-oxoacyl-[acyl-carrier protein] reductase: GXP71_01295, GXP71_02820, GXP71_13185, GXP71_14905; [acyl-carrier-protein] S-malonyltransferase: GXP71_08240.
- L-Aspartate <=> Oxaloacetate. L-Aspartate + 2-Oxoglutarate <=> Oxaloacetate + L-Glutamate (R00355, EC 2.6.1.1). Catalysed by aspartate aminotransferase: GXP71_11480.
- Phosphoenolpyruvate + Glycerone <=> Pyruvate + Glycerone phosphate (R01012, EC 2.7.1.121). Catalysed by phosphoenolpyruvate---glycerone phosphotransferase subunit DhaK: dhaK (GXP71_04210).
- Pyruvate <=> Phosphoenolpyruvate. ATP + Pyruvate + H2O <=> AMP + Phosphoenolpyruvate + Orthophosphate (R00199, EC 2.7.9.2). Catalysed by pyruvate, water dikinase: GXP71_18635.
- Pyruvate <=> Phosphoenolpyruvate. ATP + Pyruvate <=> ADP + Phosphoenolpyruvate (R00200, EC 2.7.1.40). Catalysed by pyruvate kinase: pyk (GXP71_05920).
- Pyruvate <=> Acetyl-CoA. Pyruvate + CoA + NAD+ <=> Acetyl-CoA + CO2 + NADH + H+ (R00209, EC 1.2.1.104). Catalysed by pyruvate dehydrogenase E1 component: aceE (GXP71_08225); dihydrolipoyl dehydrogenase: lpdA; pyruvate dehydrogenase E2 component (dihydrolipoyllysine-residue acetyltransferase): sucB (GXP71_07925).
- Oxaloacetate <=> Phosphoenolpyruvate. GTP + Oxaloacetate <=> GDP + Phosphoenolpyruvate + CO2 (R00431, EC 4.1.1.32). Catalysed by phosphoenolpyruvate carboxykinase (GTP): GXP71_17035.
- Oxaloacetate <=> Phosphoenolpyruvate. ITP + Oxaloacetate <=> IDP + Phosphoenolpyruvate + CO2 (R00726, EC 4.1.1.32). Catalysed by phosphoenolpyruvate carboxykinase (GTP): GXP71_17035.
- L-Tyrosine <=> 3-(4-Hydroxyphenyl)pyruvate. L-Tyrosine + 2-Oxoglutarate <=> 3-(4-Hydroxyphenyl)pyruvate + L-Glutamate (R00734, EC 2.6.1.1, 2.6.1.9). Catalysed by aspartate aminotransferase: GXP71_11480; histidinol-phosphate aminotransferase: GXP71_04955, GXP71_14025, hisC.
- Isopentenyl diphosphate + Geranyl diphosphate <=> 2-cis,6-trans-Farnesyl diphosphate. Geranyl diphosphate + Isopentenyl diphosphate <=> 2-cis,6-trans-Farnesyl diphosphate + Diphosphate (R08528, EC 2.5.1.68). Catalysed by short-chain Z-isoprenyl diphosphate synthase: GXP71_01110.
- Dimethylallyl diphosphate <=> tRNA containing 6-isopentenyladenosine. Dimethylallyl diphosphate + tRNA adenine <=> Diphosphate + tRNA containing 6-isopentenyladenosine (R01122, EC 2.5.1.75). Catalysed by tRNA dimethylallyltransferase: miaA (GXP71_04685).
- Dimethylallyl diphosphate <=> 1-Hydroxy-2-methyl-2-butenyl 4-diphosphate. Dimethylallyl diphosphate + 2 Oxidized ferredoxin + H2O <=> 1-Hydroxy-2-methyl-2-butenyl 4-diphosphate + 2 Reduced ferredoxin + 2 H+ (R08210, EC 1.17.7.4). Catalysed by 4-hydroxy-3-methylbut-2-en-1-yl diphosphate reductase: GXP71_01215.
- Menaquinone <=> Menaquinol. Menaquinone + H+ + NADH <=> Menaquinol + NAD+ (R02964, EC 1.6.5.2). Catalysed by NAD(P)H dehydrogenase (quinone): GXP71_15630.
- (1R,6R)-1,4,5,5a,6,9-Hexahydrophenazine-1,6-dicarboxylate <=> (1R,10aS)-1,4,10,10a-Tetrahydrophenazine-1,6-dicarboxylate. (1R,6R)-1,4,5,5a,6,9-Hexahydrophenazine-1,6-dicarboxylate + Oxygen <=> (1R,10aS)-1,4,10,10a-Tetrahydrophenazine-1,6-dicarboxylate + Hydrogen peroxide (R11489, EC 1.10.3.16). Catalysed by dihydrophenazinedicarboxylate synthase: pdxH.
- (1R,10aS)-1,4,10,10a-Tetrahydrophenazine-1,6-dicarboxylate <=> (5aS)-5,5a-Dihydrophenazine-1,6-dicarboxylate. (1R,10aS)-1,4,10,10a-Tetrahydrophenazine-1,6-dicarboxylate + Oxygen <=> (5aS)-5,5a-Dihydrophenazine-1,6-dicarboxylate + Hydrogen peroxide (R11490, EC 1.10.3.16). Catalysed by dihydrophenazinedicarboxylate synthase: pdxH.
- Phylloquinol <=> Phylloquinone. Phylloquinone + NADH + H+ <=> Phylloquinol + NAD+ (R03816, EC 1.6.5.2). Catalysed by NAD(P)H dehydrogenase (quinone): GXP71_15630.
- L-Valine <=> 3-Methyl-2-oxobutanoic acid. L-Valine + Pyruvate <=> 3-Methyl-2-oxobutanoic acid + L-Alanine (R01215, EC 2.6.1.66). Catalysed by alanine-synthesizing transaminase: GXP71_19630.
- 2-Oxoglutarate <=> Succinyl-CoA. 2-Oxoglutarate + CoA + NAD+ <=> Succinyl-CoA + CO2 + NADH + H+ (R08549, EC 1.2.1.105). Catalysed by dihydrolipoyl dehydrogenase: lpdA; multifunctional 2-oxoglutarate metabolism enzyme: GXP71_02680.
- L-Glutamate <=> 2-Oxoglutarate. 2 L-Glutamate + NADP+ <=> L-Glutamine + 2-Oxoglutarate + NADPH + H+ (R00114, EC 1.4.1.13). Catalysed by glutamate synthase (NADPH) large chain: gltB (GXP71_05910); glutamate synthase (NADPH) small chain: GXP71_03195, GXP71_05915.
- L-Glutamate <=> L-Glutamyl 5-phosphate. ATP + L-Glutamate <=> ADP + L-Glutamyl 5-phosphate (R00239, EC 2.7.2.11). Catalysed by glutamate 5-kinase: GXP71_09275.
- L-Glutamate <=> N-Acetyl-L-glutamate. Acetyl-CoA + L-Glutamate <=> CoA + N-Acetyl-L-glutamate (R00259, EC 2.3.1.1). Catalysed by amino-acid N-acetyltransferase: GXP71_14850; glutamate N-acetyltransferase / amino-acid N-acetyltransferase: argJ (GXP71_05100).
- N-Acetyl-L-glutamate <=> N-Acetyl-L-glutamate 5-phosphate. ATP + N-Acetyl-L-glutamate <=> ADP + N-Acetyl-L-glutamate 5-phosphate (R02649, EC 2.7.2.8). Catalysed by acetylglutamate kinase: argB (GXP71_05105).
- Uroporphyrinogen I <=> Coproporphyrinogen I. Uroporphyrinogen I <=> Coproporphyrinogen I + 4 CO2 (R04972, EC 4.1.1.37). Catalysed by uroporphyrinogen decarboxylase: hemE.
- Coproporphyrinogen III <=> Coproporphyrin III. Coproporphyrinogen III + 3 Oxygen <=> Coproporphyrin III + 3 Hydrogen peroxide (R04178, EC 1.3.3.15). Catalysed by protoporphyrinogen/coproporphyrinogen III oxidase: GXP71_17575.
- Heme <=> Heme O. Heme + H2O + trans,trans-Farnesyl diphosphate <=> Heme O + Diphosphate (R07411, EC 2.5.1.141). Catalysed by heme o synthase: GXP71_06265.
- Heme O <=> Heme A. Heme O + H2O + 2 Acceptor <=> Heme A + 2 Reduced acceptor (R07412, EC 1.17.99.9). Catalysed by heme a synthase: GXP71_05250.
- 3-Phospho-D-glycerate <=> 3-Phospho-D-glyceroyl phosphate. ATP + 3-Phospho-D-glycerate <=> ADP + 3-Phospho-D-glyceroyl phosphate (R01512, EC 2.7.2.3). Catalysed by phosphoglycerate kinase: GXP71_06220.
- 3-Phospho-D-glycerate <=> 3-Phosphonooxypyruvate. 3-Phospho-D-glycerate + NAD+ <=> 3-Phosphonooxypyruvate + NADH + H+ (R01513, EC 1.1.1.95). Catalysed by D-3-phosphoglycerate dehydrogenase / 2-oxoglutarate reductase: serA (GXP71_04755).
- L-Serine <=> Pyruvate. L-Serine <=> Pyruvate + Ammonia (R00220, EC 4.3.1.19). Catalysed by threonine dehydratase: GXP71_01075.
- L-Serine <=> O-Phospho-L-serine. O-Phospho-L-serine + H2O <=> L-Serine + Orthophosphate (R00582, EC 3.1.3.3). Catalysed by phosphoserine phosphatase: serB (GXP71_05380).
- O-Phospho-L-serine <=> 3-Phosphonooxypyruvate. O-Phospho-L-serine + 2-Oxoglutarate <=> 3-Phosphonooxypyruvate + L-Glutamate (R04173, EC 2.6.1.52). Catalysed by phosphoserine aminotransferase: GXP71_12835.
- L-Serine <=> L-Cysteine. L-Serine + Hydrogen sulfide <=> L-Cysteine + H2O (R00891, EC 4.2.1.22). Catalysed by cystathionine beta-synthase: GXP71_01010.
- L-Serine <=> L-Cystathionine. L-Serine + L-Homocysteine <=> L-Cystathionine + H2O (R01290, EC 4.2.1.22). Catalysed by cystathionine beta-synthase: GXP71_01010.
- L-Cystathionine <=> L-Homocysteine. L-Cystathionine + H2O <=> L-Homocysteine + Ammonia + Pyruvate (R01286, EC 4.4.1.13). Catalysed by cysteine-S-conjugate beta-lyase: GXP71_15835.
- 2-(2'-Methylthio)ethylmalic acid <=> 3-(2'-Methylthio)ethylmalic acid (R08620, EC 4.2.1.170). Catalysed by 3-isopropylmalate/(R)-2-methylmalate dehydratase large subunit: leuC.
- 2-Oxo-5-methylthiopentanoic acid <=> Homomethionine. 2-Oxo-5-methylthiopentanoic acid + L-Amino acid <=> Homomethionine + 2-Oxo acid (R08622, EC 2.6.1.-). Catalysed by branched-chain amino acid aminotransferase: GXP71_02435, GXP71_07150.
- L-Homocysteine <=> L-Methionine. 5-Methyltetrahydropteroyltri-L-glutamate + L-Homocysteine <=> Tetrahydropteroyltri-L-glutamate + L-Methionine (R04405, EC 2.1.1.14). Catalysed by 5-methyltetrahydropteroyltriglutamate--homocysteine methyltransferase: metE (GXP71_15830).
- D-Glycerate <=> 2-Phospho-D-glycerate. D-Glycerate + ATP <=> 2-Phospho-D-glycerate + ADP (R08572, EC 2.7.1.165). Catalysed by glycerate 2-kinase: GXP71_07840; glycerate 2-kinase: GXP71_16775.
- 2-Phospho-D-glycerate <=> Phosphoenolpyruvate. 2-Phospho-D-glycerate <=> Phosphoenolpyruvate + H2O (R00658, EC 4.2.1.11). Catalysed by enolase 1/2/3: eno (GXP71_00895), GXP71_16765.
- 2-Phospho-D-glycerate <=> 3-Phospho-D-glycerate (R01518, EC 5.4.2.11). Catalysed by 2,3-bisphosphoglycerate-dependent phosphoglycerate mutase: GXP71_19335.
- Ammonia <=> L-Glutamine. L-Glutamine + H2O <=> L-Glutamate + Ammonia (R00256, EC 3.5.1.2, 6.3.5.5). Catalysed by carbamoyl-phosphate synthase large subunit: carB, GXP71_12380; carbamoyl-phosphate synthase small subunit: carA; phosphoribosylformylglycinamidine synthase subunit PurQ / glutaminase: purQ (GXP71_13345).
- Acarbose <=> Acarbose 7IV-phosphate. ATP + Acarbose <=> ADP + Acarbose 7IV-phosphate (R11184, EC 2.7.1.187). Catalysed by acarbose 7IV-phosphotransferase: GXP71_08500.
- L-Proline <=> (S)-1-Pyrroline-5-carboxylate. L-Proline + NAD+ <=> (S)-1-Pyrroline-5-carboxylate + NADH + H+ (R01248, EC 1.5.1.2). Catalysed by pyrroline-5-carboxylate reductase: GXP71_12050.
- L-Proline <=> (S)-1-Pyrroline-5-carboxylate. L-Proline + NADP+ <=> (S)-1-Pyrroline-5-carboxylate + NADPH + H+ (R01251, EC 1.5.1.2). Catalysed by pyrroline-5-carboxylate reductase: GXP71_12050.
- L-Proline <=> (S)-1-Pyrroline-5-carboxylate. L-Proline + Quinone <=> (S)-1-Pyrroline-5-carboxylate + Hydroquinone (R01253, EC 1.5.5.2). Catalysed by RHH-type transcriptional regulator, proline utilization regulon repressor / proline dehydrogenase / delta 1-pyrroline-5-carboxylate dehydrogenase: GXP71_09895.
- ATP + Glycerol <=> ADP + sn-Glycerol 3-phosphate (R00847, EC 2.7.1.30). Catalysed by glycerol kinase: glpK (GXP71_14880).
- Links sn-Glycerol 3-phosphate and Glycerol. sn-Glycerol 3-phosphate + H2O <=> Glycerol + Orthophosphate (R00841, EC 3.1.3.21). Catalysed by glycerol-1-phosphatase: GXP71_05175.
- Phosphatidate <=> CDP-diacylglycerol. CTP + Phosphatidate <=> Diphosphate + CDP-diacylglycerol (R01799, EC 2.7.7.41). Catalysed by phosphatidate cytidylyltransferase: GXP71_04370.
- Phosphatidate <=> 1-Acyl-sn-glycerol 3-phosphate. Phosphatidate + CoA <=> 1-Acyl-sn-glycerol 3-phosphate + Acyl-CoA (R02241, EC 2.3.1.51). Catalysed by 1-acyl-sn-glycerol-3-phosphate acyltransferase: GXP71_06305, GXP71_07720.
- 1,2-Diacyl-sn-glycerol <=> Phosphatidate. ATP + 1,2-Diacyl-sn-glycerol <=> ADP + Phosphatidate (R02240, EC 2.7.1.107). Catalysed by diacylglycerol kinase (ATP): GXP71_06650, GXP71_08415.
- Links Triacylglycerol and 1,2-Diacyl-sn-glycerol. Triacylglycerol + CoA <=> 1,2-Diacyl-sn-glycerol + Acyl-CoA (R02251, EC 2.3.1.20). Catalysed by wax synthase / diacylglycerol O-acyltransferase: GXP71_00235.
- ADP <=> ATP. ATP + NDP <=> ADP + Nucleoside triphosphate (R00331, EC 2.7.4.6). Catalysed by nucleoside-diphosphate kinase: ndk (GXP71_04240).
- L-Ornithine <=> L-Glutamate 5-semialdehyde. L-Ornithine + 2-Oxoglutarate <=> L-Glutamate 5-semialdehyde + L-Glutamate (R00667, EC 2.6.1.13). Catalysed by ornithine--oxo-acid transaminase: rocD (GXP71_12800).
